Nitrogen metabolism in Synechocystis sp. PCC 6803
Subsystem of blankName (emilpaulitz/PCM), a genome-scale metabolic model of Synechocystis sp. PCC 6803. It holds 12 reactions and 14 genes.

1. Carbamate kinase (CBMK), EC 2.7.2.2
   ATP + CO2 + Ammonia => ADP + Carbamoyl phosphate + H+  (cytosol)
   Genes: sll0573

2. Cyanate aminohydrolase (CYNTAH), EC 1.3.1.83
   Cyanate + 2 H+ + HCO3 => 2 CO2 + Ammonia  (cytosol)
   Genes: slr0899

3. ferredoxin-nitrate reductase (NAsyn), EC 1.7.7.2
   2 Reduced ferredoxin + 2 H+ + Nitrate => 2 Oxidized ferredoxin + H2O + Nitrite  (cytosol)
   Genes: sll1454

4. Ferredoxin-Nitrite Reductase (NOsyn), EC 1.7.7.1
   6 Reduced ferredoxin + 7 H+ + Nitrite => 6 Oxidized ferredoxin + 2 H2O + Ammonia  (cytosol)
   Genes: slr0898

5. nitric oxide reductase (NORx), EC 1.7.2.5
   2 Ferrocytochrome c [thylakoidLumen] + 2 H+ [cytosol] + 2 Nitric oxide [cytosol] <=> 2 Ferricytochrome c [thylakoidLumen] + H2O [cytosol] + Nitrous oxide [cytosol]
   Genes: sll0450

6. L-asparaginase (ASNN), EC 3.5.1.1
   L-Asparagine + H2O => L-Aspartate + H+ + Ammonia  (cytosol)
   Genes: sll0422 or sll0585

7. asparagine synthase (glutamine-hydrolysing) (ASNS1), EC 6.3.5.4
   L-Aspartate + ATP + L-Glutamine + H2O => AMP + L-Asparagine + L-Glutamate + H+ + Diphosphate  (cytosol)

8. glutamine synthetase (GLNS), EC 6.3.1.2
   ATP + L-Glutamate + Ammonia => ADP + L-Glutamine + Orthophosphate  (cytosol)
   Genes: slr0288 or slr1756

9. L-glutamate ferredoxin oxidoreductase (GLMS_syn), EC 1.4.7.1
   2-Oxoglutarate + 2 Reduced ferredoxin + L-Glutamine + 2 H+ => 2 Oxidized ferredoxin + 2 L-Glutamate  (cytosol)
   Genes: sll1499

10. glutamate dehydrogenase (NADP) (GLUDy), EC 1.4.1.4
   L-Glutamate + H2O + NADP+ <=> 2-Oxoglutarate + 2 H+ + NADPH + Ammonia  (cytosol)
   Genes: slr0710

11. glutamate synthase (NADH2) (GLUSx), EC 1.4.1.14
   2-Oxoglutarate + L-Glutamine + H+ + NADH => 2 L-Glutamate + NAD+  (cytosol)
   Genes: sll1027 and sll1502

12. glutaminase (GLUN), EC 3.5.1.2
   L-Glutamine + H2O => L-Glutamate + H+ + Ammonia  (cytosol)
   Genes: slr2079